Pathway: Arginine and proline metabolism - Ehrlichia chaffeensis Jax
KEGG pathway echj00330
Organism: Ehrlichia chaffeensis Jax (Prokaryotes > Bacteria > Alphaproteobacteria > Ehrlichia)
Genes are placed on KEGG's reference pathway by orthology. The organism may not use every step.
Only part of this genome's gene assignments is listed here.
Class: Metabolism > Amino acid metabolism

## Proline degradation, proline => glutamate (module M00970, complete in this genome)
Step 1: L-Proline => (S)-1-Pyrroline-5-carboxylate. L-Proline + Quinone <=> (S)-1-Pyrroline-5-carboxylate + Hydroquinone (R01253, EC 1.5.5.2). Catalysed by RHH-type transcriptional regulator, proline utilization regulon repressor / proline dehydrogenase / delta 1-pyrroline-5-carboxylate dehydrogenase: ECHJAX_0466.
Step 2: (S)-1-Pyrroline-5-carboxylate <=> L-Glutamate 5-semialdehyde. L-Glutamate 5-semialdehyde <=> (S)-1-Pyrroline-5-carboxylate + H2O (R03314). Non-enzymatic.
Step 3: L-Glutamate 5-semialdehyde => L-Glutamate. L-Glutamate 5-semialdehyde + NADP+ + H2O <=> L-Glutamate + NADPH + H+ (R13148, EC 1.2.1.88). Catalysed by RHH-type transcriptional regulator, proline utilization regulon repressor / proline dehydrogenase / delta 1-pyrroline-5-carboxylate dehydrogenase: ECHJAX_0466.

## Further reactions
* L-Glutamate 5-semialdehyde => L-Glutamate. L-Glutamate 5-semialdehyde + NAD+ + H2O <=> L-Glutamate + NADH + H+ (R00245, EC 1.2.1.88). Catalysed by RHH-type transcriptional regulator, proline utilization regulon repressor / proline dehydrogenase / delta 1-pyrroline-5-carboxylate dehydrogenase: ECHJAX_0466.
* (S)-1-Pyrroline-5-carboxylate => L-Glutamate. (S)-1-Pyrroline-5-carboxylate + NAD+ + 2 H2O <=> L-Glutamate + NADH + H+ (R00707, EC 1.2.1.88). Catalysed by RHH-type transcriptional regulator, proline utilization regulon repressor / proline dehydrogenase / delta 1-pyrroline-5-carboxylate dehydrogenase: ECHJAX_0466.
* L-4-Hydroxyglutamate semialdehyde => L-erythro-4-Hydroxyglutamate. L-erythro-4-Hydroxyglutamate + NADH + H+ <=> L-4-Hydroxyglutamate semialdehyde + NAD+ + H2O (R05051, EC 1.2.1.88). Catalysed by RHH-type transcriptional regulator, proline utilization regulon repressor / proline dehydrogenase / delta 1-pyrroline-5-carboxylate dehydrogenase: ECHJAX_0466.
* L-erythro-4-Hydroxyglutamate => (4R)-4-Hydroxy-2-oxoglutarate. L-erythro-4-Hydroxyglutamate + 2-Oxoglutarate <=> (4R)-4-Hydroxy-2-oxoglutarate + L-Glutamate (R05052, EC 2.6.1.1). Catalysed by aspartate aminotransferase: ECHJAX_0403.
* L-1-Pyrroline-3-hydroxy-5-carboxylate => L-erythro-4-Hydroxyglutamate. L-1-Pyrroline-3-hydroxy-5-carboxylate + NAD+ + 2 H2O <=> L-erythro-4-Hydroxyglutamate + NADH + H+ (R04444, EC 1.2.1.88). Catalysed by RHH-type transcriptional regulator, proline utilization regulon repressor / proline dehydrogenase / delta 1-pyrroline-5-carboxylate dehydrogenase: ECHJAX_0466.
* L-1-Pyrroline-3-hydroxy-5-carboxylate => L-erythro-4-Hydroxyglutamate. L-1-Pyrroline-3-hydroxy-5-carboxylate + NADP+ + 2 H2O <=> L-erythro-4-Hydroxyglutamate + NADPH + H+ (R04445, EC 1.2.1.88). Catalysed by RHH-type transcriptional regulator, proline utilization regulon repressor / proline dehydrogenase / delta 1-pyrroline-5-carboxylate dehydrogenase: ECHJAX_0466.

## Modules complete in this genome
* Proline degradation, proline => glutamate (M00970)
